Cardiolipin Biosynthesis CL(i-12:0/a-17:0/i-22:0/a-15:0)[rac] (SMP0367843)

Organism: Homo sapiens
Category: Metabolite Pathway / Metabolic

Description:
Cardiolipin (CL) is an important component of the inner mitochondrial membrane where it constitutes about 20% of the total lipid composition. It is essential for the optimal function of numerous enzymes that are involved in mitochondrial energy metabolism (Wikipedia). Cardiolipin biosynthesis occurs mainly in the mitochondria, but there also exists an alternative synthesis route for CDP-diacylglycerol that takes place in the endoplasmic reticulum. This second route may supplement this pathway. All membrane-localized enzymes are coloured dark green in the image. First, dihydroxyacetone phosphate (or glycerone phosphate) from glycolysis is used by the cytosolic enzyme glycerol-3-phosphate dehydrogenase [NAD(+)] to synthesize sn-glycerol 3-phosphate. Second, the mitochondrial outer membrane enzyme glycerol-3-phosphate acyltransferase esterifies an acyl-group to the sn-1 position of sn-glycerol 3-phosphate to form 1-acyl-sn-glycerol 3-phosphate (lysophosphatidic acid or LPA). Third, the enzyme 1-acyl-sn-glycerol-3-phosphate acyltransferase converts LPA into phosphatidic acid (PA or 1,2-diacyl-sn-glycerol 3-phosphate) by esterifying an acyl-group to the sn-2 position of the glycerol backbone. PA is then transferred to the inner mitochondrial membrane to continue cardiolipin synthesis. Fourth, magnesium-dependent phosphatidate cytidylyltransferase catalyzes the conversion of PA into CDP-diacylglycerol. Fifth, CDP-diacylglycerol--glycerol-3-phosphate 3-phosphatidyltransferase synthesizes phosphatidylglycerophosphate (PGP). Sixth, phosphatidylglycerophosphatase and protein-tyrosine phosphatase dephosphorylates PGP to form phosphatidylglycerol (PG). Last, cardiolipin synthase catalyzes the synthesis of cardiolipin by transferring a phosphatidyl group from a second CDP-diacylglycerol to PG. It requires a divalent metal cation cofactor.

Reactions among these elements:
1. Dihydroxyacetone phosphate + NADH => Glycerol 3-phosphate + NAD; catalyst: Glycerol-3-phosphate dehydrogenase [NAD(+)], cytoplasmic (GPD1)
2. Isododecanoyl-CoA + Glycerol 3-phosphate => Coenzyme A + LysoPA(i-12:0/0:0); catalyst: Glycerol-3-phosphate acyltransferase (GPAM)
3. LysoPA(i-12:0/0:0) + Anteisoheptadecanoyl-CoA => PA(i-12:0/a-17:0) + Coenzyme A; catalyst: 1-Acyl-sn-glycerol-3-phosphate acyltransferase epsilon (AGPAT5)
4. Cytidine triphosphate + PA(i-12:0/a-17:0) => Pyrophosphate + CDP-DG(i-12:0/a-17:0); catalyst: Phosphatidate cytidylyltransferase 2 (CDS2)
5. CDP-DG(i-12:0/a-17:0) + Glycerol 3-phosphate => PGP(i-12:0/a-17:0) + Cytidine monophosphate; catalyst: CDP-diacylglycerol--glycerol-3-phosphate 3-phosphatidyltransferase, mitochondrial (PGS1)

Proteins:
Glycerol-3-phosphate dehydrogenase [NAD(+)], cytoplasmic (GPD1, P21695); 1-Acyl-sn-glycerol-3-phosphate acyltransferase epsilon (AGPAT5, Q9NUQ2); Phosphatidate cytidylyltransferase 2 (CDS2, O95674); CDP-diacylglycerol--glycerol-3-phosphate 3-phosphatidyltransferase, mitochondrial (PGS1, Q32NB8); Phosphatidylglycerophosphatase and protein-tyrosine phosphatase 1 (PTPMT1, Q8WUK0); Cardiolipin synthase (CRLS1, Q9UJA2); Glycerol-3-phosphate acyltransferase

Genes in the diagram:
GPAM

Metabolites:
Anteisoheptadecanoyl-CoA; CDP-DG(i-12:0/a-17:0); CDP-DG(i-22:0/a-15:0); Coenzyme A; Cytidine monophosphate; Cytidine triphosphate; Dihydroxyacetone phosphate; Glycerol 3-phosphate; Hydrogen Ion; Isododecanoyl-CoA; LysoPA(i-12:0/0:0); NAD; NADH; PA(i-12:0/a-17:0); PG(16:0/16:0); PGP(i-12:0/a-17:0); Phosphate; Pyrophosphate; Water

References:
PMID 16678169, PMID 21173190, PMID 22409430, PMID 16460752, PMID 24549054, PMID 7772607, PMID 14702039, PMID 17974005